Alginate biosynthesis in an organism or community that the file does not name
Subsystem of SRR9206512.asm1 (Gibbons-Lab/2021_microbiome_course_data), a genome-scale metabolic model of an organism or community that the file does not name. It holds 4 reactions and 2 genes.
The model file names no subsystems; reactions are grouped by the subsystem or pathway that their identifiers have in BiGG, VMH, KEGG or MetaCyc, so a group may be only a fragment of its pathway.

1. GDP mannose 6 dehydrogenase (GDPMANNDH)
   GDP-D-mannose + H2O + 2 Nicotinamide adenine dinucleotide => GDP D mannuronate + 3 H+ + 2 Nicotinamide adenine dinucleotide - reduced  (cytosol)
   Genes: k141_183_47

2. Prealginate biosynthesis from KT2440 (PALGSKT)
   5 GDP D mannuronate [cytosol] + H2O [cytosol] => 5 GDP [cytosol] + 5 H+ [periplasm] + Prealginate KT2440 beta 1 4 linked copolymers of beta D mannuronic acid 5 units [periplasm]

3. O Acetylation of Alginate  5 units   acetyl coa dependent (ALGAC5)
   5 Acetyl-CoA [cytosol] + Prealginate KT2440 beta 1 4 linked copolymers of beta D mannuronic acid 5 units [periplasm] => Alginate 5 units of D mannuronate completelly acetylated [periplasm] + 5 Coenzyme A [cytosol]
   Genes: k141_23_9

4. Alginate secretion  AlgE dependent (ALGSex6)
   Alginate 5 units of D mannuronate completelly acetylated [periplasm] => Alginate 5 units of D mannuronate completelly acetylated [extracellular space]